One subsystem of Path2Models BMID000000141654, a genome-scale metabolic model of Bacteroides helcogenes (strain ATCC 35417 / DSM 20613 / JCM 6297 / P 36-108): 27 reactions and 43 genes.
The model assigns no subsystems; reactions are grouped by the KEGG pathway of their KEGG reaction, so a group may be only a fragment of its pathway. Arrows are two-way because the pipeline did not curate directions.

1. ATP:L-aspartate 4-phosphotransferase, EC 2.7.2.4
   ATP + L-aspartate(1-) <-> 4-phosphonato-L-aspartic acid(2-) + ADP  (intracellular)
   Genes: Bache_1164 or Bache_1878 or MetaCyc_GHID_1927_MONOMER
   KEGG R00480

2. L-Aspartate-4-semialdehyde:NADP+ oxidoreductase (phosphorylating), EC 1.2.1.11
   H(+) + 4-phosphonato-L-aspartic acid(2-) + NADPH <-> L-aspartate 4-semialdehyde + NADP(+) + phosphate  (intracellular)
   Genes: Bache_0385 or MetaCyc_GHID_402_MONOMER
   KEGG R02291

3. L-Homoserine:NAD+ oxidoreductase, EC 1.1.1.3
   H(+) + NADH(2-) + L-aspartate 4-semialdehyde <-> L-homoserine zwitterion + NAD(+)  (intracellular)
   Genes: Bache_1164
   KEGG R01773

4. L-homoserine:NADP+ oxidoreductase, EC 1.1.1.3
   H(+) + L-aspartate 4-semialdehyde + NADPH <-> L-homoserine zwitterion + NADP(+)  (intracellular)
   Genes: Bache_1164 or MetaCyc_GHID_1200_MONOMER
   KEGG R01775

5. ATP:L-homoserine O-phosphotransferase, EC 2.7.1.39
   H(+) + O-phosphonato-L-homoserine(2-) + ADP <-> ATP + L-homoserine zwitterion  (intracellular)
   KEGG R01771

6. 3-Phospho-D-glycerate:NAD+ 2-oxidoreductase, EC 1.1.1.95
   H(+) + NADH(2-) + 3-phospho-hydroxypyruvate <-> 3-phospho-D-glycerate + NAD(+)  (intracellular)
   Genes: Bache_2615 or MetaCyc_GHID_2684_MONOMER
   KEGG R01513

7. 2-Phospho-D-glycerate 2,3-phosphomutase, EC 5.4.2.1, 5.4.2.4
   3-phospho-D-glycerate <-> 2-phospho-D-glycerate  (intracellular)
   Genes: Bache_0494 or Bache_1165 or Bache_2023 or Bache_2116 or MetaCyc_GHID_2171_MONOMER or MetaCyc_GHID_513_MONOMER or MetaCyc_GHID_1201_MONOMER or MetaCyc_GHID_2078_MONOMER
   KEGG R01518

8. dihydrolipoylprotein:NAD+ oxidoreductase, EC 1.8.1.4
   H(+) + NADH(2-) + lipoylprotein <-> dihydrolipoylprotein + NAD(+)  (intracellular)
   Genes: Bache_0734
   KEGG R03815

9. S-aminomethyldihydrolipoylprotein:(6S)-tetrahydrofolate aminomethyltransferase (ammonia-forming), EC 2.1.2.10
   NH4(+) + dihydrolipoylprotein + (6R)-5,10-methylenetetrahydrofolate <-> (6S)-5,6,7,8-tetrahydrofolate + S(8)-aminomethyldihydrolipoylprotein  (intracellular)
   Genes: Bache_1675 or Bache_2475
   KEGG R04125

10. glycine:lipoylprotein oxidoreductase (decarboxylating and acceptor-aminomethylating), EC 1.4.4.2
   CO(2) + S(8)-aminomethyldihydrolipoylprotein <-> glycine + lipoylprotein  (intracellular)
   Genes: Bache_2610
   KEGG R03425

11. L-Allothreonine acetaldehyde-lyase, EC 4.1.2.48, 4.1.2.49, 4.1.2.5
   glycine + acetaldehyde <-> L-allothreonine zwitterion  (intracellular)
   Genes: Bache_3148
   KEGG R06171

12. 5,10-Methylenetetrahydrofolate:glycine hydroxymethyltransferase, EC 2.1.2.1
   (6R)-5,10-methylenetetrahydrofolate + H2O + glycine <-> L-serine + (6S)-5,6,7,8-tetrahydrofolate  (intracellular)
   Genes: Bache_2475 or Bache_1675 or MetaCyc_GHID_2537_MONOMER
   KEGG R00945

13. O-phospho-L-serine phosphohydrolase, EC 3.1.3.2, 3.1.3.26, 3.1.3.3, 3.1.3.8
   H2O + O-phospho-L-serine <-> L-serine + phosphate  (intracellular)
   Genes: Bache_2328 or MetaCyc_GHID_2388_MONOMER
   KEGG R00582

14. L-serine ammonia-lyase, EC 4.2.1.13, 4.3.1.15, 4.3.1.17, 4.3.1.19
   NH4(+) + pyruvate <-> L-serine  (intracellular)
   Genes: Bache_1776 or MetaCyc_GHID_1819_MONOMER
   KEGG R00220

15. CDP-diacylglycerol:L-serine 3-phosphatidyltransferase, EC 2.7.8.8
   H(+) + CMP + 3-sn-phosphatidyl-L-serine <-> a CDP-diacylglycerol + L-serine  (intracellular)
   Genes: Bache_1217 or MetaCyc_GHID_1254_MONOMER
   KEGG R01800

16. L-serine hydro-lyase [adding 1-C-(indol-3-yl)glycerol 3-phosphate; L-tryptophan and glyceraldehyde-3-phosphate-forming], EC 4.2.1.20
   H2O + D-glyceraldehyde 3-phosphate + L-tryptophan zwitterion <-> L-serine + (1S,2R)-1-C-(indol-3-yl)glycerol 3-phosphate(2-)  (intracellular)
   Genes: Bache_1768 or Bache_2058 or Bache_2064 or MetaCyc_GHID_2113_MONOMER or MetaCyc_GHID_2119_MONOMER
   KEGG R02722

17. L-Serine:glyoxylate aminotransferase, EC 2.6.1.45
   L-serine + glyoxylate <-> glycine + 3-hydroxypyruvate  (intracellular)
   Genes: Bache_2475
   KEGG R00588

18. L-threonine acetaldehyde-lyase (glycine-forming), EC 4.1.2.48, 4.1.2.5
   glycine + acetaldehyde <-> L-threonine zwitterion  (intracellular)
   Genes: Bache_3148 or MetaCyc_GHID_3223_MONOMER
   KEGG R00751

19. O-phospho-L-homoserine phosphate-lyase (adding water;L-threonine-forming), EC 4.2.3.1, 4.2.99.2
   O-phosphonato-L-homoserine(2-) + H2O <-> L-threonine zwitterion + phosphate  (intracellular)
   Genes: Bache_1166 or MetaCyc_GHID_1202_MONOMER
   KEGG R01466

20. L-threonine ammonia-lyase (2-oxobutanoate-forming), EC 4.3.1.19
   NH4(+) + 2-oxobutanoate <-> L-threonine zwitterion  (intracellular)
   KEGG R00996

21. L-threonine:NAD+ oxidoreductase, EC 1.1.1.103
   2 H(+) + NADH(2-) + L-2-amino-3-oxobutanoate <-> L-threonine zwitterion + NAD(+)  (intracellular)
   Genes: MetaCyc_GHID_1931_MONOMER
   KEGG R01465

22. Acetyl-CoA:glycine C-acetyltransferase, EC 2.3.1.29, 2.3.1.37
   H(+) + CoA + L-2-amino-3-oxobutanoate <-> acetyl-CoA(4-) + glycine  (intracellular)
   Genes: Bache_1881 or MetaCyc_GHID_1930_MONOMER
   KEGG R00371

23. sarcosine:oxygen oxidoreductase (demethylating), EC 1.5.3.1
   H2O + sarcosine + dioxygen <-> hydrogen peroxide + glycine + formaldehyde  (intracellular)
   KEGG R00610

24. 3-Phosphoserine:2-oxoglutarate aminotransferase, EC 2.6.1.52
   2-oxoglutarate + O-phospho-L-serine <-> 3-phospho-hydroxypyruvate + L-glutamate  (intracellular)
   Genes: Bache_2616 or MetaCyc_GHID_2685_MONOMER
   KEGG R04173

25. Trimethylaminoacetate:L-homosysteine S-methyltransferase, EC 2.1.1.5
   homocysteine zwitterion + betaine <-> N,N-dimethylglycine zwitterion + L-methionine zwitterion  (intracellular)
   Genes: Bache_3009
   KEGG R02821

26. Creatine amidinohydrolase, EC 3.5.3.3
   H2O + creatine zwitterion <-> urea + sarcosine  (intracellular)
   Genes: MetaCyc_GHID_1064_MONOMER
   KEGG R01566

27. aminoacetone:oxygen oxidoreductase(deaminating), EC 1.4.3.21, 1.4.3.4
   NH4(+) + hydrogen peroxide + methylglyoxal <-> ammonioacetone + H2O + dioxygen  (intracellular)
   KEGG R02529

Genes: Bache_0494, Bache_1165, Bache_2023, Bache_2116, MetaCyc_GHID_2171_MONOMER, MetaCyc_GHID_513_MONOMER, MetaCyc_GHID_1201_MONOMER, MetaCyc_GHID_2078_MONOMER, Bache_2615, MetaCyc_GHID_2684_MONOMER, Bache_3148, Bache_1164, Bache_1878, MetaCyc_GHID_1927_MONOMER, Bache_2616, MetaCyc_GHID_2685_MONOMER, Bache_2328, MetaCyc_GHID_2388_MONOMER, Bache_2475, Bache_1675, MetaCyc_GHID_2537_MONOMER, MetaCyc_GHID_3223_MONOMER, Bache_1166, MetaCyc_GHID_1202_MONOMER, Bache_1881, MetaCyc_GHID_1930_MONOMER, Bache_0385, MetaCyc_GHID_402_MONOMER, Bache_1776, MetaCyc_GHID_1819_MONOMER, Bache_2610, MetaCyc_GHID_1200_MONOMER, Bache_0734, Bache_1217, MetaCyc_GHID_1254_MONOMER, Bache_1768, Bache_2058, Bache_2064, MetaCyc_GHID_2113_MONOMER, MetaCyc_GHID_2119_MONOMER, Bache_3009, MetaCyc_GHID_1064_MONOMER, MetaCyc_GHID_1931_MONOMER

Subsystem: Glycine, serine and threonine metabolism